Lipopolysaccharide biosynthesis in Helicobacter pylori HLJHP193
Subsystem of AGORA2 Helicobacter pylori HLJHP193, a genome-scale metabolic model of Helicobacter pylori HLJHP193, version 2.01. It holds 31 reactions and 21 genes.
Reactions are grouped by the subsystem they have in other AGORA2 strains.

- D-Arabinose 5-phosphate + Water + Phosphoenolpyruvate ⇌ 3-Deoxy-D-manno-octulosonate 8-phosphate + hydrogenphosphate in the cytoplasm. 3-deoxy-D-manno-octulosonic-acid 8-phosphate synthease, reversible (EC 2.5.1.55), encoded by B429_RS0107000.
- Water + 3-Deoxy-D-manno-octulosonate 8-phosphate → 3-Deoxy-D-manno-2-octulosonate + hydrogenphosphate in the cytoplasm. 3-deoxy-manno-octulosonate-8-phosphatase (EC 3.1.3.45), encoded by WP_017280937.1 or B429_RS0107115.
- CTP + 3-Deoxy-D-manno-2-octulosonate → CMP-3-deoxy-D-manno-octulosonate + Diphosphate in the cytoplasm. 3-deoxy-manno-octulosonate cytidylyltransferase (EC 2.7.7.38), encoded by B429_RS0101175 or B429_RS08125 or B429_RS0101085 or WP_017280053.1.
- CMP-3-deoxy-D-manno-octulosonate + KDO-lipid IV(A) ⇌ CMP + proton + KDO(2)-lipid IV(A) in the cytoplasm. 3-deoxy-D-manno-octulosonic acid transferase (EC 2.4.99.13), no gene assigned.
- Dodecanoyl-ACP (n-C12:0ACP) + KDO(2)-lipid IV(A) → acyl carrier protein + KDO(2)-lipid IV(A) with laurate in the cytoplasm. Endotoxin Synthesis (lauroyl transferase) (EC 2.3.1.-), encoded by B429_RS0101430.
- KDO(2)-lipid IV(A) with laurate + Myristoyl-ACP (n-C14:0ACP) → acyl carrier protein + KDO(2)-lipid (A) in the cytoplasm. Endotoxin Synthesis (myristoyl transferase) (EC 2.3.1.-), no gene assigned.
- ADP-L-glycero-D-manno-heptose + KDO(2)-lipid (A) → ADP + proton + heptosyl-kdo2-lipidA in the cytoplasm. heptosyltransferase I (LPS core synthesis) (EC 2.4.1.-), encoded by B429_RS0101425 or WP_017280107.1.
- ADP-L-glycero-D-manno-heptose + heptosyl-kdo2-lipidA → ADP + proton + heptosyl-heptosyl-kdo2-lipidA in the cytoplasm. heptosyltransferase II (LPS core synthesis) (EC 2.4.1.-), encoded by B429_RS0106395 or B429_RS0105865.
- ATP + heptosyl-heptosyl-kdo2-lipidA → ADP + proton + phospho-heptosyl-heptosyl-kdo2-lipidA in the cytoplasm. LPS heptose kinase I (LPS core synthesis) (EC 2.7.1.166), no gene assigned.
- ADP-L-glycero-D-manno-heptose + phospho-heptosyl-heptosyl-kdo2-lipidA → ADP + proton + heptosyl-phospho-heptosyl-heptosyl-kdo2-lipidA in the cytoplasm. heptosyltransferase III (LPS core synthesis) (EC 2.4.1.-), no gene assigned.
- ATP + heptosyl-phospho-heptosyl-heptosyl-kdo2-lipidA → ADP + proton + phospho-heptosyl-phospho-heptosyl-heptosyl-kdo2-lipidA in the cytoplasm. LPS heptose kinase II (LPS core synthesis) (EC 2.7.1.167), no gene assigned.
- CMP-3-deoxy-D-manno-octulosonate + phospho-heptosyl-phospho-heptosyl-heptosyl-kdo2-lipidA → CMP + proton + kdo-phospho-heptosyl-phospho-heptosyl-heptosyl-kdo2-lipidA in the cytoplasm. 3-deoxy-D-manno-octulosonic acid transferase III (LPS core biosynthesis) (EC 2.4.99.12), no gene assigned.
- dTDP-L-rhamnose + kdo-phospho-heptosyl-phospho-heptosyl-heptosyl-kdo2-lipidA → dTDP + proton + inner core oligosaccharide lipid A (E coli) in the cytoplasm. rhamnosyltransferase I (LPS core biosynthesis) (EC 2.4.1.-), no gene assigned.
- inner core oligosaccharide lipid A (E coli) + UDPglucose → glucosyl-inner core oligosaccharide lipid A + proton + UDP in the cytoplasm. glucosyltransferase I (LPS core synthesis) (EC 2.4.1.-), no gene assigned.
- glucosyl-inner core oligosaccharide lipid A + UDPglucose → galactosyl-glucosyl-inner core oligosaccharide lipid A + proton + UDP in the cytoplasm. galactosyltransferase I (LPS core synthesis) (EC 2.4.1.-), no gene assigned.
- galactosyl-glucosyl-inner core oligosaccharide lipid A + UDPglucose → glucosyl-galactosyl-glucosyl-inner core oligosaccharide lipid A + proton + UDP in the cytoplasm. glucosyltransferase II (LPS core synthesis) (EC 2.4.1.-), no gene assigned.
- glucosyl-galactosyl-glucosyl-inner core oligosaccharide lipid A + UDPglucose → glucosyl-glucosyl-galactosyl-glucosyl-inner core oligosaccharide lipid A + proton + UDP in the cytoplasm. glucosyltransferase III (LPS core synthesis) (EC 2.4.1.-), no gene assigned.
- ADP-L-glycero-D-manno-heptose + glucosyl-glucosyl-galactosyl-glucosyl-inner core oligosaccharide lipid A → ADP + core oligosaccharide lipid A + proton in the cytoplasm. heptosyltransferase IV (LPS core synthesis) (EC 2.4.1.56), no gene assigned.
- CMP-3-deoxy-D-manno-octulosonate + 2,3,23-Tetrakis(beta-hydroxymyristoyl)-D-glucosaminyl-1,6-beta-D-glucosamine 1,4-bisphosphate → CMP + proton + KDO-lipid IV(A) in the cytoplasm. 3-deoxy-D-manno-octulosonic acid transferase (EC 2.4.99.12), no gene assigned.
- D-Arabinose + Pyruvate → 3-Deoxy-D-manno-2-octulosonate in the cytoplasm. 3-Deoxy-D-manno-octulosonate synthase (EC 4.1.2.23), no gene assigned.
- Sedoheptulose 7-phosphate ⇌ D-Glycero-D-manno-heptose 7-phosphate in the cytoplasm. sedoheptulose 7-phosphate isomerase (reversible) (EC 5.3.1.-), no gene assigned.
- ATP + D-Glycero-D-manno-heptose 7-phosphate → ADP + D-Glycero-D-manno-heptose 1,7-bisphosphate + proton in the cytoplasm. D-glycero-D-manno-heptose 7-phosphate kinase (EC 2.7.1.167, 2.7.7.70), no gene assigned.
- D-Glycero-D-manno-heptose 1,7-bisphosphate + Water → D-Glycero-D-manno-heptose 1-phosphate + hydrogenphosphate in the cytoplasm. D-glycero-D-manno-heptose 1,7-bisphosphate phosphatase (EC 3.1.3.82, 3.1.3.83), encoded by B429_RS0102510.
- ATP + D-Glycero-D-manno-heptose 1-phosphate + proton → ADP-D-glycero-D-manno-heptose + Diphosphate in the cytoplasm. D-glycero-D-manno-hepose 1-phosphate adenyltransferase (EC 2.7.1.167, 2.7.7.70), no gene assigned.
- ADP-D-glycero-D-manno-heptose → ADP-L-glycero-D-manno-heptose in the cytoplasm. ADP-D-glycero-D-manno-heptose epimerase (EC 5.1.3.20), encoded by B429_RS0102515.
- dTDP-4-dehydro-6-deoxy-L-mannose(2-) + proton + Nicotinamide adenine dinucleotide phosphate - reduced ⇌ dTDP-L-rhamnose + Nicotinamide adenine dinucleotide phosphate in the cytoplasm. dTDP-4-dehydrorhamnose reductase, reversible (EC 1.1.1.133), no gene assigned.
- Water + UDP-3-O-(3-hydroxytetradecanoyl)-N-acetylglucosamine → Acetate + UDP-3-O-(3-hydroxytetradecanoyl)-D-glucosamine in the cytoplasm. UDP-3-O-acetylglucosamine deacetylase (EC 3.5.1.108), encoded by WP_000815204.1 or B429_RS0102030.
- (R)-3-Hydroxytetradecanoyl-[acyl-carrier protein] + UDP-3-O-(3-hydroxytetradecanoyl)-D-glucosamine → acyl carrier protein + proton + UDP-2,3-bis(3-hydroxytetradecanoyl)glucosamine in the cytoplasm. UDP-3-O-(3-hydroxymyristoyl)glucosamine acyltransferase (EC 2.3.1.191), encoded by B429_RS0100980.
- 2,3-Bis(3-hydroxytetradecanoyl)-beta-D-glucosaminyl 1-phosphate + UDP-2,3-bis(3-hydroxytetradecanoyl)glucosamine → proton + Lipid A Disaccharide + UDP in the cytoplasm. Lipid A disaccaride synthase (EC 2.4.1.182), encoded by WP_017280262.1 or B429_RS0102475.
- ATP + Lipid A Disaccharide → ADP + proton + 2,3,23-Tetrakis(beta-hydroxymyristoyl)-D-glucosaminyl-1,6-beta-D-glucosamine 1,4-bisphosphate in the cytoplasm. Tetraacyldisaccharide 4kinase (EC 2.7.1.130), encoded by B429_RS0101685 or WP_017280144.1.
- Water + UDP-2,3-bis(3-hydroxytetradecanoyl)glucosamine → 2 proton + 2,3-Bis(3-hydroxytetradecanoyl)-beta-D-glucosaminyl 1-phosphate + UMP in the cytoplasm. UDP-sugar hydrolase (EC 3.6.1.45), no gene assigned.